One subsystem of AGORA2 Escherichia coli H489, a genome-scale metabolic model of Escherichia coli H489, version 2.01: 24 reactions and 21 genes.

- S-Adenosyl-L-methionine + zymosterol <=> S-Adenosyl-L-homocysteine + Fecosterol + H+ in the cytosol. S-Adenosyl-L-methionine:zymosterol C-methyltransferase, encoded by ERGG_RS09010 or WP_000816234.1.
- S-Adenosyl-L-methionine + Cycloartenol <=> 24-Methylenecycloartanol + S-Adenosyl-L-homocysteine + H+ in the cytosol. S-Adenosyl-L-methionine: Cycloartenol Methyltransferase, encoded by WP_000816234.1 or ERGG_RS09010.
- Protein N6,N6-dimethyl-L-lysine + S-Adenosyl-L-methionine <=> Protein N6,N6,N6-trimethyl-L-lysine + S-Adenosyl-L-homocysteine in the cytosol. S-Adenosyl-L-methionine:cytochrome-c-L-lysine N6-methyltransferase, encoded by ERGG_RS12915.
- S-Adenosyl-L-methionine + Calmodulin L-lysine <=> S-Adenosyl-L-homocysteine + Calmodulin N6-methyl-L-lysine + H+ in the cytosol. S-Adenosyl-L-methionine:calmodulin-L-lysine N6-methyltransferase, encoded by ERGG_RS12915.
- 16-Methoxy-2,3-dihydro-3-hydroxytabersonine + S-Adenosyl-L-methionine <=> S-Adenosyl-L-homocysteine + Deacetoxyvindoline + H+ in the cytosol. S-adenosyl-L-methionine:16-methoxy-2,3-dihydro-3-hydroxytabersonine N-methyltransferase, encoded by WP_000805449.1 or ERGG_RS05480.
- S-Adenosyl-L-methionine + Apigenin <=> Acacetin + S-Adenosyl-L-homocysteine + H+ in the cytosol. S-Adenosyl-L-methionine:5,7,4-trihydroxyflavone 4-O-methyltransferase, encoded by WP_000098896.1 or ERGG_RS15850.
- Caffeoyl-CoA + Pelargonidin 3,5-di-beta-D-glucoside <=> CoA + H+ + Pelargonidin 3-glucoside 5-caffeoylglucoside in the cytosol. hydroxycinnamoyl-CoA:anthocyanidin 3,5-diglucoside 5-O-glucoside-6-O-hydroxycinnamoyltransferase, encoded by ERGG_RS04385.
- Caffeoyl-CoA + Delphinidin 3,5-diglucoside <=> CoA + Delphinidin 3-glucoside 5-caffoyl-glucoside + H+ in the cytosol. hydroxycinnamoyl-CoA:anthocyanidin 3,5-diglucoside 5-O-glucoside-6-O-hydroxycinnamoyltransferase, encoded by ERGG_RS04385.
- 4-coumaroyl-CoA(4-) + Pelargonidin 3,5-di-beta-D-glucoside <=> Pelargonidin 3-O-beta-D-glucoside 5-O-(6-coumaroyl-beta-D-glucoside) + CoA in the cytosol. hydroxycinnamoyl-CoA:anthocyanidin 3,5-diglucoside 5-O-glucoside-6-O-hydroxycinnamoyltransferase, encoded by ERGG_RS04385.
- 4-coumaroyl-CoA(4-) + Delphinidin 3,5-diglucoside <=> Delphinidin 3-O-beta-D-glucoside 5-O-(6-coumaroyl-beta-D-glucoside) + CoA in the cytosol. hydroxycinnamoyl-CoA:anthocyanidin 3,5-diglucoside 5-O-glucoside-6-O-hydroxycinnamoyltransferase, encoded by ERGG_RS04385.
- Caffeoyl-CoA + Cyanin <=> Cyanidin 3-glucoside 5-caffeoylglucoside + CoA + H+ in the cytosol. hydroxycinnamoyl-CoA:anthocyanidin 3,5-diglucoside 5-O-glucoside-6-O-hydroxycinnamoyltransferase, encoded by ERGG_RS04385.
- 4-coumaroyl-CoA(4-) + Cyanin <=> Cyanidin 3-O-beta-D-glucoside 5-O-(6-coumaroyl-beta-D-glucoside) + CoA in the cytosol. hydroxycinnamoyl-CoA:anthocyanidin 3,5-diglucoside 5-O-glucoside-6-O-hydroxycinnamoyltransferase, encoded by ERGG_RS04385.
- Kievitone hydrate <=> H2O + Kievitone in the cytosol. Kievitone-hydrate hydro-lyase, encoded by ERGG_RS17485.
- 4-Methylumbelliferyl acetate + H2O <=> Acetate + H+ + Hymecromone in the cytosol. 4-Methylumbelliferyl-acetate acylhydrolase, encoded by ERGG_RS21455 or WP_000801849.1.
- anthranilate + Malonyl-CoA <=> CoA + N-Malonylanthranilate in the cytosol. Malonyl-CoA:anthranilate N-malonyltransferase, encoded by ERGG_RS05325 or WP_001186650.1.
- NAD+ + (R)-Mandelate <=> Benzoylformate + H+ + NADH in the cytosol. (R)-mandelate:NAD+ 2-oxidoreductase, encoded by ERGG_RS04025 or WP_000799969.1.
- O2 + Quercetin <=> 2-Protocatechoylphloroglucinolcarboxylate + carbon monoxide in the cytosol. quercetin:oxygen 2,3-oxidoreductase (decyclizing), encoded by WP_000639811.1.
- H2O + NAD+ + (R)-(+)-Citronellal <=> Citronellate + 2 H+ + NADH in the cytosol. (R)-(+)-Citronellal:NAD+ Oxidoreductase, encoded by WP_000799969.1 or ERGG_RS04025.
- H2O + NAD+ + (S)-3,7-Dimethyloct-6-enal <=> Citronellate + 2 H+ + NADH in the cytosol. (S)-(-)-Citronellal:NAD+ Oxidoreductase, encoded by ERGG_RS04025 or WP_000799969.1.
- trans-Cinnamate + UDPglucose <=> trans-Cinnamoyl beta-D-glucoside + UDP in the cytosol. UDPglucose:trans-cinnamate beta-D-glucosyltransferase, encoded by WP_001066626.1.
- NADP+ + Thiomorpholine 3-carboxylate <=> 3,4-Dehydrothiomorpholine-3-carboxylate + H+ + NADPH in the cytosol. thiomorpholine-3-carboxylate:NADP+ 5,6-oxidoreductase, encoded by ERGG_RS19230 or WP_001028095.1.
- NAD+ + Thiomorpholine 3-carboxylate <=> 3,4-Dehydrothiomorpholine-3-carboxylate + H+ + NADH in the cytosol. thiomorpholine-3-carboxylate:NAD+ 5,6-oxidoreductase, encoded by WP_001028095.1 or ERGG_RS19230.
- Violaxanthin <=> Neoxanthin in the cytosol. violaxanthin-neoxanthin isomerase (epoxide-opening), encoded by ERGG_RS20150 or ERGG_RS06135.
- 9-cis-Neoxanthin <=> 9-cis-Violaxanthin in the cytosol. violaxanthin-neoxanthin isomerase (epoxide-opening), encoded by ERGG_RS20150 or ERGG_RS06135.

Genes: ERGG_RS09010, WP_000816234.1, ERGG_RS12915, ERGG_RS04385, ERGG_RS17485, ERGG_RS21455, WP_000801849.1, ERGG_RS05325, WP_001186650.1, WP_000805449.1, ERGG_RS05480, ERGG_RS04025, WP_000799969.1, WP_000639811.1, WP_000098896.1, ERGG_RS15850, WP_001066626.1, ERGG_RS19230, WP_001028095.1, ERGG_RS20150, ERGG_RS06135

Subsystem: Flavonoid, isoflavonoid, and polyphenol metabolism